Pentose and glucuronate interconversions in Streptococcus pneumoniae PNI0153
Subsystem of AGORA2 Streptococcus pneumoniae PNI0153, a genome-scale metabolic model of Streptococcus pneumoniae PNI0153, version 2.01. It holds 6 reactions and 5 genes.

- L-arabinitol + NADP+ ⇌ L-arabinose + H+ + NADPH in the cytosol. L-arabinitol:NADP oxidoreductase (EC 1.1.1.21), encoded by PNI0153_RS06180.
- L-arabinose ⇌ L-Ribulose in the cytosol. L-arabinose isomerase (EC 5.3.1.4), no gene assigned.
- 2-Dehydro-3-deoxy-D-gluconate + ATP → 2-Dehydro-3-deoxy-D-gluconate 6-phosphate + ADP + H+ in the cytosol. 2-dehydro-3-deoxygluconokinase (EC 2.7.1.178, 2.7.1.45), encoded by PNI0153_RS12885.
- L-Ribulose 5-phosphate ⇌ L-Xylulose 5-phosphate in the cytosol. L-ribulose-5-phosphate 3-epimerase (EC 5.1.3.22, 5.-.-.-), encoded by 1159094.3.1061_38.peg or 1159094.3.896_38.peg.
- L-Ribulose 5-phosphate ⇌ D-xylulose 5-phosphate(2-) in the cytosol. L-ribulose-phosphate 4-epimerase (EC 5.1.3.4), encoded by PNI0153_RS13750.
- aldehydo-D-xylose ⇌ D-xylulose in the cytosol. xylose isomerase (EC 5.3.1.5), no gene assigned.